AGORA 1.03 Streptococcus uberis 0140J: Transport, extracellular
Organism: Streptococcus uberis 0140J
164 reactions and 102 genes.

reaction | equation | compartment | EC | gene rule | PMID
2-Demethylmenaquinone 8 uptake via ABC transporter | 2-Demethylmenaquinone 8 [extracellular space] + ATP [cytosol] + H2O [cytosol] -> 2-Demethylmenaquinone 8 [cytosol] + ADP [cytosol] + H+ [cytosol] + phosphate [cytosol] | several | - | - | -
2-Oxobutanoate transport via proton symport, reversible | 2-Oxobutanoate [extracellular space] + H+ [extracellular space] <-> 2-Oxobutanoate [cytosol] + H+ [cytosol] | several | - | - | -
L-Dopa transport in via proton symport | L-dopa [extracellular space] + H+ [extracellular space] -> L-dopa [cytosol] + H+ [cytosol] | several | - | - | -
3-Methyl-2-oxopentanoate transport via proton symport reversible | 3-methyl-2-oxopentanoate [extracellular space] + H+ [extracellular space] <-> 3-methyl-2-oxopentanoate [cytosol] + H+ [cytosol] | several | - | - | -
4-Hydroxybenzoate transport via proton symport | 4-hydroxybenzoate [extracellular space] + H+ [extracellular space] <-> 4-hydroxybenzoate [cytosol] + H+ [cytosol] | several | - | - | -
L-Dopa transport in via proton symport | 5-hydroxy-L-tryptophan [extracellular space] + H+ [extracellular space] -> 5-hydroxy-L-tryptophan [cytosol] + H+ [cytosol] | several | - | - | -
Acetaldehyde Reversible Transport | acetaldehyde [extracellular space] <-> acetaldehyde [cytosol] | several | - | - | -
acgam[c] transport via proton symport | N-acetyl-D-glucosamine [extracellular space] + H+ [extracellular space] <-> N-acetyl-D-glucosamine [cytosol] + H+ [cytosol] | several | - | - | -
N-Acetyl-D-glucosamine transport via PEP:Pyr PTS | N-acetyl-D-glucosamine [extracellular space] + Phosphoenolpyruvate [cytosol] -> N-acetyl-D-glucosamine 6-phosphate(2-) [cytosol] + pyruvate [cytosol] | several | - | unknown gene and g.405.peg.635 and unknown genes | -
R acetoin diffusion | (R)-Acetoin [extracellular space] <-> (R)-Acetoin [cytosol] | several | - | - | -
Acetate Reversible Transport via Proton Symport | acetate [extracellular space] + H+ [extracellular space] <-> acetate [cytosol] + H+ [cytosol] | several | - | - | -
adenine transport in via proton symport, reversible | Adenine [extracellular space] + H+ [extracellular space] <-> Adenine [cytosol] + H+ [cytosol] | several | - | - | -
L-alanyl-L-aspartate transport via ABC system | L-alanyl-L-aspartate [extracellular space] + ATP [cytosol] + H2O [cytosol] -> ADP [cytosol] + L-alanyl-L-aspartate [cytosol] + H+ [cytosol] + phosphate [cytosol] | several | - | g.405.peg.786 or g.405.peg.495 or g.405.peg.880 or (g.405.peg.728 or g.405.peg.1698) | -
L-alanyl-L-glutamine transport via ABC system | L-alanyl-L-glutamine [extracellular space] + ATP [cytosol] + H2O [cytosol] -> ADP [cytosol] + L-alanyl-L-glutamine [cytosol] + H+ [cytosol] + phosphate [cytosol] | several | - | g.405.peg.786 or g.405.peg.495 or g.405.peg.880 or (g.405.peg.1698 or g.405.peg.728) | -
L-alanyl-L-glutamate transport via ABC system | L-alanyl-L-glutamate [extracellular space] + ATP [cytosol] + H2O [cytosol] -> ADP [cytosol] + L-alanyl-L-glutamate [cytosol] + H+ [cytosol] + phosphate [cytosol] | several | - | g.405.peg.786 or g.405.peg.495 or g.405.peg.880 or (g.405.peg.728 or g.405.peg.1698) | -
L-alanylglycine transport via ABC system | L-alanylglycine [extracellular space] + ATP [cytosol] + H2O [cytosol] -> ADP [cytosol] + L-alanylglycine [cytosol] + H+ [cytosol] + phosphate [cytosol] | several | - | g.405.peg.786 or g.405.peg.495 or g.405.peg.880 or (g.405.peg.1698 or g.405.peg.728) | -
L-alanyl-L-histidine transport via ABC system | L-alanyl-L-histidine [extracellular space] + ATP [cytosol] + H2O [cytosol] -> ADP [cytosol] + L-alanyl-L-histidine [cytosol] + H+ [cytosol] + phosphate [cytosol] | several | - | g.405.peg.786 or g.405.peg.495 or g.405.peg.880 or (g.405.peg.1698 or g.405.peg.728) | -
L-alanyl-L-leucine transport via ABC system | L-alanyl-L-leucine [extracellular space] + ATP [cytosol] + H2O [cytosol] -> ADP [cytosol] + L-alanyl-L-leucine [cytosol] + H+ [cytosol] + phosphate [cytosol] | several | - | g.405.peg.786 or g.405.peg.495 or g.405.peg.880 or (g.405.peg.1698 or g.405.peg.728) | -
L-alanyl-L-threonine transport via ABC system | L-alanyl-L-threonine [extracellular space] + ATP [cytosol] + H2O [cytosol] -> ADP [cytosol] + L-alanyl-L-threonine [cytosol] + H+ [cytosol] + phosphate [cytosol] | several | - | g.405.peg.786 or g.405.peg.495 or g.405.peg.880 or (g.405.peg.728 or g.405.peg.1698) | -
L-Alanine Reversible Transport via Proton Symport | L-alanine [extracellular space] + H+ [extracellular space] <-> L-alanine [cytosol] + H+ [cytosol] | several | - | - | -
arbutin transport via PEP:Pyr PTS | Arbutin [extracellular space] + Phosphoenolpyruvate [cytosol] -> Arbutin 6-phosphate [cytosol] + pyruvate [cytosol] | several | - | g.405.peg.1363 and g.405.peg.635 and unknown gene and g.405.peg.1363 and g.405.peg.1363 | -
L-arabinose transport via ABC system | L-arabinose [extracellular space] + ATP [cytosol] + H2O [cytosol] -> ADP [cytosol] + L-arabinose [cytosol] + H+ [cytosol] + phosphate [cytosol] | several | 3.6.3.17 | unknown genes and g.405.peg.1054) or g.405.peg.707 | -
L arginine transport in via proton symport | L-argininium(1+) [extracellular space] + H+ [extracellular space] -> L-argininium(1+) [cytosol] + H+ [cytosol] | several | - | - | -
Y+Lat2 Utilized Transport | L-argininium(1+) [extracellular space] + Ornithine [cytosol] <-> L-argininium(1+) [cytosol] + Ornithine [extracellular space] | several | - | g.405.peg.120 | -
arsenobetaine transport in via ABC system | Arsenobetaine [extracellular space] + ATP [cytosol] + H2O [cytosol] -> ADP [cytosol] + Arsenobetaine [cytosol] + H+ [cytosol] + phosphate [cytosol] | several | - | g.405.peg.588 and g.405.peg.588 and g.405.peg.718 | -
L-asparagine reversible transport via proton symport | L-asparagine [extracellular space] + H+ [extracellular space] <-> L-asparagine [cytosol] + H+ [cytosol] | several | - | - | -
L-aspartate reversible transport via proton symport | L-aspartate(1-) [extracellular space] + H+ [extracellular space] <-> L-aspartate(1-) [cytosol] + H+ [cytosol] | several | - | - | -
Transport of (R)-3-hydroxybutanoate [extraorganism-cytosol](passive) | (R)-3-hydroxybutyrate [extracellular space] <-> (R)-3-hydroxybutyrate [cytosol] | several | - | g.405.peg.691 | -
Biotin transport via ABC system | ATP [cytosol] + Biotin [extracellular space] + H2O [cytosol] -> ADP [cytosol] + Biotin [cytosol] + H+ [cytosol] + phosphate [cytosol] | several | - | g.405.peg.41 | -
Butyrate transport via proton symport | butyrate [extracellular space] + H+ [extracellular space] -> butyrate [cytosol] + H+ [cytosol] | several | - | - | -
Calcium transport via proton antiport, irreversible | calcium(2+) [extracellular space] + H+ [cytosol] -> calcium(2+) [cytosol] + H+ [extracellular space] | several | - | unknown gene | -
cadmium transport out via ABC system | ATP [cytosol] + Cadmium [cytosol] + H2O [cytosol] -> ADP [cytosol] + Cadmium [extracellular space] + H+ [cytosol] + phosphate [cytosol] | several | 3.6.3.3, 3.6.3.46 | g.405.peg.68 | -
cellobiose transport via PEPPyr PTS | cellobiose [extracellular space] + Phosphoenolpyruvate [cytosol] -> 6-Phospho-beta-D-glucosyl-(1,4)-D-glucose [cytosol] + pyruvate [cytosol] | several | - | ((g.405.peg.349 or g.405.peg.1323 or g.405.peg.37) and (g.405.peg.196 or g.405.peg.1250)) or (g.405.peg.1774 or g.405.peg.76) | -
L-cysteinylglycine transport via ABC system | ATP [cytosol] + L-cysteinylglycine [extracellular space] + H2O [cytosol] -> ADP [cytosol] + L-cysteinylglycine [cytosol] + H+ [cytosol] + phosphate [cytosol] | several | - | g.405.peg.786 or g.405.peg.495 or g.405.peg.880 or (g.405.peg.1698 or g.405.peg.728) | -
choline transport via proton symport, reversible | Choline [extracellular space] + H+ [extracellular space] <-> Choline [cytosol] + H+ [cytosol] | several | - | - | -
Chitobiose transport via ABC system | ATP [cytosol] + N,N-diacetylchitobiose [extracellular space] + H2O [cytosol] -> ADP [cytosol] + N,N-diacetylchitobiose [cytosol] + H+ [cytosol] + phosphate [cytosol] | several | - | - | -
CO2 Transporter via Diffusion | CO2 [extracellular space] <-> CO2 [cytosol] | several | - | unknown gene | -
cobalt transport in/out via permease (no H+) | Co2+ [cytosol] <-> Co2+ [extracellular space] | several | - | g.405.peg.370 or g.405.peg.558 or g.405.peg.115 | -
cytosine transport in via proton symport | cytosine [extracellular space] + H+ [extracellular space] -> cytosine [cytosol] + H+ [cytosol] | several | - | - | -
Crotono-betaine ABC transport | ATP [cytosol] + crotonobetaine [extracellular space] + H2O [cytosol] -> ADP [cytosol] + crotonobetaine [cytosol] + H+ [cytosol] + phosphate [cytosol] | several | - | g.405.peg.588 and g.405.peg.588 and g.405.peg.718 | -
L-cysteine transport via ABC system | ATP [cytosol] + L-cysteine [extracellular space] + H2O [cytosol] -> ADP [cytosol] + L-cysteine [cytosol] + H+ [cytosol] + phosphate [cytosol] | several | 3.6.3.21 | g.405.peg.400 or g.405.peg.1647 | -
Cytidine Transport in via Proton Symport, Reversible | Cytidine [extracellular space] + H+ [extracellular space] <-> Cytidine [cytosol] + H+ [cytosol] | several | - | - | -
diacetyl transport out via proton antiport | Diacetyl [cytosol] + H+ [extracellular space] -> Diacetyl [extracellular space] + H+ [cytosol] | several | - | - | -
deoxyadenosine transport in via proton symport reversible | 2-deoxyadenosine [extracellular space] + H+ [extracellular space] <-> 2-deoxyadenosine [cytosol] + H+ [cytosol] | several | - | - | -
deoxycytidine transport in via proton symport reversible | Deoxycytidine [extracellular space] + H+ [extracellular space] <-> Deoxycytidine [cytosol] + H+ [cytosol] | several | - | - | -
2-dehydro-3-deoxy-D-gluconate transport via proton symport, reversible | 2-Dehydro-3-deoxy-D-gluconate [extracellular space] + H+ [extracellular space] <-> 2-Dehydro-3-deoxy-D-gluconate [cytosol] + H+ [cytosol] | several | - | g.405.peg.164 | -
Deoxyguanosine transport via proton symport reversible | Deoxyguanosine [extracellular space] + H+ [extracellular space] <-> Deoxyguanosine [cytosol] + H+ [cytosol] | several | - | - | -
Dopamine transport out via proton symport | dopaminium(1+) [cytosol] + H+ [cytosol] -> dopaminium(1+) [extracellular space] + H+ [extracellular space] | several | - | - | -
Deoxyribose transport via ABC system | ATP [cytosol] + 2-deoxy-D-ribose [extracellular space] + H2O [cytosol] -> ADP [cytosol] + 2-deoxy-D-ribose [cytosol] + H+ [cytosol] + phosphate [cytosol] | several | - | g.405.peg.232 and g.405.peg.844 and g.405.peg.995 and g.405.peg.411 | -
Ethanol Reversible Transport | ethanol [extracellular space] <-> ethanol [cytosol] | several | - | - | -
iron (II) transport via ABC system | ATP [cytosol] + Fe2+ [extracellular space] + H2O [cytosol] -> ADP [cytosol] + Fe2+ [cytosol] + H+ [cytosol] + phosphate [cytosol] | several | - | - | -
iron (III) transport via ABC system | ATP [cytosol] + Fe3+ [extracellular space] + H2O [cytosol] -> ADP [cytosol] + Fe3+ [cytosol] + H+ [cytosol] + phosphate [cytosol] | several | 3.6.3.30 | unknown gene | -
Folate transport via proton simport | Folate [extracellular space] + H+ [extracellular space] <-> Folate [cytosol] + H+ [cytosol] | several | - | unknown gene | -
formate transport in via proton symport | Formate [extracellular space] + H+ [extracellular space] <-> Formate [cytosol] + H+ [cytosol] | several | - | - | -
D-fructose transport via PEP:Pyr PTS | D-Fructose [extracellular space] + Phosphoenolpyruvate [cytosol] -> D-Fructose 1-phosphate [cytosol] + pyruvate [cytosol] | several | - | g.405.peg.635 and unknown gene and g.405.peg.1480 and g.405.peg.1480 and g.405.peg.1480 | -
Galactitol transport via PEP:Pyr PTS | galactitol [extracellular space] + Phosphoenolpyruvate [cytosol] -> Galactitol 1-phosphate [cytosol] + pyruvate [cytosol] | several | - | g.405.peg.635 and unknown genes | -
D-galactose transport via ABC system | ATP [cytosol] + D-Galactose [extracellular space] + H2O [cytosol] -> ADP [cytosol] + D-Galactose [cytosol] + H+ [cytosol] + phosphate [cytosol] | several | 3.6.3.17 | - | -
D-glucosamine transport via PEP:Pyr PTS | D-Glucosamine [extracellular space] + Phosphoenolpyruvate [cytosol] -> D-Glucosamine 6-phosphate [cytosol] + pyruvate [cytosol] | several | - | g.405.peg.635 and unknown gene | -
gbbtn[c] ABC transport | ATP [cytosol] + gamma-butyrobetaine [extracellular space] + H2O [cytosol] -> ADP [cytosol] + gamma-butyrobetaine [cytosol] + H+ [cytosol] + phosphate [cytosol] | several | - | g.405.peg.718 and g.405.peg.588 and g.405.peg.588 | -
Glycoaldehydye reversible transport | glycolaldehyde [extracellular space] <-> glycolaldehyde [cytosol] | several | - | - | -
D-glucose transport via ABC system | ATP [cytosol] + D-glucose [extracellular space] + H2O [cytosol] -> ADP [cytosol] + D-glucose [cytosol] + H+ [cytosol] + phosphate [cytosol] | several | 3.6.3.17 | (g.405.peg.1054 and unknown genes or g.405.peg.707 | -
D-glucose transport via PEP:Pyr PTS | D-glucose [extracellular space] + Phosphoenolpyruvate [cytosol] -> D-Glucose 6-phosphate [cytosol] + pyruvate [cytosol] | several | - | unknown genes and g.405.peg.635) or (g.405.peg.230 and g.405.peg.230) | -
L-glutamine transport via ABC system | ATP [cytosol] + L-glutamine [extracellular space] + H2O [cytosol] -> ADP [cytosol] + L-glutamine [cytosol] + H+ [cytosol] + phosphate [cytosol] | several | 3.6.3.21 | unknown gene and g.405.peg.218 and g.405.peg.218 | -
L-glutamine reversible transport via proton symport | L-glutamine [extracellular space] + H+ [extracellular space] <-> L-glutamine [cytosol] + H+ [cytosol] | several | - | - | -
L-glutamate transport via proton symport, reversible | L-glutamate(1-) [extracellular space] + H+ [extracellular space] <-> L-glutamate(1-) [cytosol] + H+ [cytosol] | several | - | - | -
Glycyl-L-asparagine transport via ABC system | ATP [cytosol] + Glycyl-L-asparagine [extracellular space] + H2O [cytosol] -> ADP [cytosol] + Glycyl-L-asparagine [cytosol] + H+ [cytosol] + phosphate [cytosol] | several | - | g.405.peg.786 or g.405.peg.495 or g.405.peg.880 or (g.405.peg.728 or g.405.peg.1698) | -
Glycyl-L-aspartate transport via ABC system | ATP [cytosol] + Glycyl-L-aspartate [extracellular space] + H2O [cytosol] -> ADP [cytosol] + Glycyl-L-aspartate [cytosol] + H+ [cytosol] + phosphate [cytosol] | several | - | g.405.peg.786 or g.405.peg.495 or g.405.peg.880 or (g.405.peg.1698 or g.405.peg.728) | -
Glycine betaine transport via ABC system | ATP [cytosol] + glycine betaine [extracellular space] + H2O [cytosol] -> ADP [cytosol] + glycine betaine [cytosol] + H+ [cytosol] + phosphate [cytosol] | several | - | (g.405.peg.588 and g.405.peg.718 and g.405.peg.588) or g.405.peg.1433 or g.405.peg.1657 or g.405.peg.718 | -
Gly-Cys ABC transporter | ATP [cytosol] + Gly-Cys [extracellular space] + H2O [cytosol] -> ADP [cytosol] + Gly-Cys [cytosol] + H+ [cytosol] + phosphate [cytosol] | several | - | g.405.peg.786 or g.405.peg.495 or g.405.peg.880 or (g.405.peg.728 or g.405.peg.1698) | -
Glycerol Transport via Channel | Glycerol [cytosol] <-> Glycerol [extracellular space] | several | - | g.405.peg.431 or g.405.peg.1364 | -
Glycyl-L-glutamine transport via ABC system | ATP [cytosol] + Glycyl-L-glutamine [extracellular space] + H2O [cytosol] -> ADP [cytosol] + Glycyl-L-glutamine [cytosol] + H+ [cytosol] + phosphate [cytosol] | several | - | g.405.peg.786 or g.405.peg.495 or g.405.peg.880 or (g.405.peg.728 or g.405.peg.1698) | -
Glycyl-L-glutamate transport via ABC system | ATP [cytosol] + Glycyl-L-glutamate [extracellular space] + H2O [cytosol] -> ADP [cytosol] + Glycyl-L-glutamate [cytosol] + H+ [cytosol] + phosphate [cytosol] | several | - | g.405.peg.786 or g.405.peg.495 or g.405.peg.880 or (g.405.peg.728 or g.405.peg.1698) | -
Transport of Glycylleucine by the Apical Pept1 Amino Acid Transporters | Glycylleucine [extracellular space] + H+ [extracellular space] -> Glycylleucine [cytosol] + H+ [cytosol] | several | - | g.405.peg.786 or g.405.peg.495 or g.405.peg.880 or (g.405.peg.1698 or g.405.peg.728) | -
Glycyl-L-methionine transport via ABC system | ATP [cytosol] + Glycyl-L-methionine [extracellular space] + H2O [cytosol] -> ADP [cytosol] + Glycyl-L-methionine [cytosol] + H+ [cytosol] + phosphate [cytosol] | several | - | g.405.peg.786 or g.405.peg.495 or g.405.peg.880 or (g.405.peg.728 or g.405.peg.1698) | -
Glycyl-L-phenylalanine transport via ABC system | ATP [cytosol] + Glycylphenylalanine [extracellular space] + H2O [cytosol] -> ADP [cytosol] + Glycylphenylalanine [cytosol] + H+ [cytosol] + phosphate [cytosol] | several | - | g.405.peg.786 or g.405.peg.495 or g.405.peg.880 or (g.405.peg.728 or g.405.peg.1698) | -
Glycyl-L-proline transport via ABC system | ATP [cytosol] + Glycylproline [extracellular space] + H2O [cytosol] -> ADP [cytosol] + Glycylproline [cytosol] + H+ [cytosol] + phosphate [cytosol] | several | - | g.405.peg.786 or g.405.peg.495 or g.405.peg.880 or (g.405.peg.728 or g.405.peg.1698) | -
Glycyl-L-tyrosine transport via ABC system | ATP [cytosol] + Glycyl-L-tyrosine [extracellular space] + H2O [cytosol] -> ADP [cytosol] + Glycyl-L-tyrosine [cytosol] + H+ [cytosol] + phosphate [cytosol] | several | - | g.405.peg.786 or g.405.peg.495 or g.405.peg.880 or (g.405.peg.1698 or g.405.peg.728) | -
Glycine Reversible Transport via Proton Symport | Glycine [extracellular space] + H+ [extracellular space] <-> Glycine [cytosol] + H+ [cytosol] | several | - | - | -
Transport of Guanine | Guanine [extracellular space] <-> Guanine [cytosol] | several | - | - | -
guanine transport in via proton symport | Guanine [extracellular space] + H+ [extracellular space] -> Guanine [cytosol] + H+ [cytosol] | several | - | - | -
H2O Transport via Diffusion | H2O [extracellular space] <-> H2O [cytosol] | several | - | unknown gene | -
Heme transport via ABC system | ATP [cytosol] + H2O [cytosol] + Protoheme [extracellular space] -> ADP [cytosol] + H+ [cytosol] + Protoheme [cytosol] + phosphate [cytosol] | several | 3.6.3.41 | unknown gene | -
Mercury (Hg+2) ABC transporter | ATP [cytosol] + H2O [cytosol] + Hg2+ [cytosol] -> ADP [cytosol] + H+ [cytosol] + Hg2+ [extracellular space] + phosphate [cytosol] | several | - | g.405.peg.68 | -
Histamine transport out via proton symport | H+ [cytosol] + histamium [cytosol] -> H+ [extracellular space] + histamium [extracellular space] | several | - | - | -
L-histidine reversible transport via proton symport | H+ [extracellular space] + L-histidine [extracellular space] <-> H+ [cytosol] + L-histidine [cytosol] | several | - | - | -
L-isoleucine transport via ABC system | ATP [cytosol] + H2O [cytosol] + L-isoleucine [extracellular space] -> ADP [cytosol] + H+ [cytosol] + L-isoleucine [cytosol] + phosphate [cytosol] | several | - | g.405.peg.1200 or g.405.peg.1523 or g.405.peg.1763 or g.405.peg.1428 or g.405.peg.1403 | -
L-isoleucine reversible transport via proton symport | H+ [extracellular space] + L-isoleucine [extracellular space] <-> H+ [cytosol] + L-isoleucine [cytosol] | several | - | g.405.peg.1439 or g.405.peg.1056 | -
Transport of Inosine (Diffusion) | Inosine [extracellular space] <-> Inosine [cytosol] | several | - | - | -
Inulin import through ABC transport system | ATP [cytosol] + H2O [cytosol] + Chicory inulin, 30 monosaccharide units (29 fru, 1 glc) on average [extracellular space] -> ADP [cytosol] + H+ [cytosol] + Chicory inulin, 30 monosaccharide units (29 fru, 1 glc) on average [cytosol] + phosphate [cytosol] | several | - | - | -
Lactose transport via PEP:Pyr PTS | Lactose [extracellular space] + Phosphoenolpyruvate [cytosol] -> Lactose 6-phosphate [cytosol] + pyruvate [cytosol] | several | - | (g.405.peg.155 or g.405.peg.298 or g.405.peg.1202) or (g.405.peg.1730 or g.405.peg.81) or (g.405.peg.1202 or g.405.peg.298 or g.405.peg.155) | -
L-leucine transport via ABC system | ATP [cytosol] + H2O [cytosol] + L-leucine [extracellular space] -> ADP [cytosol] + H+ [cytosol] + L-leucine [cytosol] + phosphate [cytosol] | several | - | g.405.peg.1200 or g.405.peg.1523 or g.405.peg.1763 or g.405.peg.1428 or g.405.peg.1403 | -
L-leucine reversible transport via proton symport | H+ [extracellular space] + L-leucine [extracellular space] <-> H+ [cytosol] + L-leucine [cytosol] | several | - | g.405.peg.1439 or g.405.peg.1056 | -
L-lysine reversible transport via proton symport | H+ [extracellular space] + L-lysinium(1+) [extracellular space] <-> H+ [cytosol] + L-lysinium(1+) [cytosol] | several | - | - | -
L-Lactate Reversible Transport via Proton Symport | H+ [extracellular space] + (S)-lactate [extracellular space] <-> H+ [cytosol] + (S)-lactate [cytosol] | several | - | - | -
maltohexaose transport via ABC system | ATP [cytosol] + H2O [cytosol] + Maltohexaose [extracellular space] -> ADP [cytosol] + H+ [cytosol] + Maltohexaose [cytosol] + phosphate [cytosol] | several | - | g.405.peg.306 or g.405.peg.587 or g.405.peg.268 | -
Maltotriose transport via ABC system | ATP [cytosol] + H2O [cytosol] + maltotriose [extracellular space] -> ADP [cytosol] + H+ [cytosol] + maltotriose [cytosol] + phosphate [cytosol] | several | 3.6.3 | g.405.peg.306 and unknown gene and g.405.peg.268 and g.405.peg.587 | -
maltose transport via ABC system | ATP [cytosol] + H2O [cytosol] + Maltose [extracellular space] -> ADP [cytosol] + H+ [cytosol] + Maltose [cytosol] + phosphate [cytosol] | several | 3.6.3.19 | (g.405.peg.1054 and unknown genes or g.405.peg.707 or (g.405.peg.306 and g.405.peg.587 and g.405.peg.268) | -
maltose transport via PEP:Pyr PTS | Maltose [extracellular space] + Phosphoenolpyruvate [cytosol] -> Maltose 6-phosphate [cytosol] + pyruvate [cytosol] | several | - | g.405.peg.230 and g.405.peg.230 and g.405.peg.635 and unknown gene | -
mannose transport via ABC transporter | ATP [cytosol] + H2O [cytosol] + D-Mannose [extracellular space] -> ADP [cytosol] + H+ [cytosol] + D-Mannose [cytosol] + phosphate [cytosol] | several | - | - | -
D-mannose transport via PEP:Pyr PTS | D-Mannose [extracellular space] + Phosphoenolpyruvate [cytosol] -> D-Mannose 6-phosphate [cytosol] + pyruvate [cytosol] | several | - | g.405.peg.134 or (g.405.peg.635 and unknown gene and g.405.peg.693 and g.405.peg.693 and (g.405.peg.126 or g.405.peg.536)) | -
L-methionyl-L-alanine transport via ABC system | ATP [cytosol] + H2O [cytosol] + L-methionyl-L-alanine [extracellular space] -> ADP [cytosol] + H+ [cytosol] + L-methionyl-L-alanine [cytosol] + phosphate [cytosol] | several | - | g.405.peg.786 or g.405.peg.495 or g.405.peg.880 or (g.405.peg.728 or g.405.peg.1698) | -
D-methionine transport via ABC system | ATP [cytosol] + H2O [cytosol] + D-Methionine [extracellular space] -> ADP [cytosol] + H+ [cytosol] + D-Methionine [cytosol] + phosphate [cytosol] | several | - | unknown gene and g.405.peg.1122 and g.405.peg.1416 | -
L-methionine S-oxide transport via ABC system | ATP [cytosol] + H2O [cytosol] + L-Methionine Sulfoxide [extracellular space] -> ADP [cytosol] + H+ [cytosol] + L-Methionine Sulfoxide [cytosol] + phosphate [cytosol] | several | - | g.405.peg.1416 and unknown gene and g.405.peg.1122 | -
L-methionine-S-oxide reductase, reversible | L-Methionine Sulfoxide + Reduced thioredoxin <-> H2O + L-methionine + Oxidized thioredoxin | cytosol | - | g.405.peg.1027 | -
L-methionine reversible transport via proton symport | H+ [extracellular space] + L-methionine [extracellular space] <-> H+ [cytosol] + L-methionine [cytosol] | several | - | - | -
L-methionine R-oxide transport via ABC system | ATP [cytosol] + H2O [cytosol] + L-methionine-R-sulfoxide [extracellular space] -> ADP [cytosol] + H+ [cytosol] + L-methionine-R-sulfoxide [cytosol] + phosphate [cytosol] | several | - | g.405.peg.1416 and g.405.peg.1122 and unknown gene | -
L-methionine transport via ABC system | ATP [cytosol] + H2O [cytosol] + L-methionine [extracellular space] -> ADP [cytosol] + H+ [cytosol] + L-methionine [cytosol] + phosphate [cytosol] | several | - | g.405.peg.1416 and unknown gene and g.405.peg.1122 | -
Menaquinone Secretion/ Uptake (Menaquinone 8) | Menaquinone 8 [cytosol] <-> Menaquinone 8 [extracellular space] | several | - | - | -
mannitol transport via PEP:Pyr PTS | D-Mannitol [extracellular space] + Phosphoenolpyruvate [cytosol] -> D-Mannitol 1-phosphate [cytosol] + pyruvate [cytosol] | several | - | unknown gene and g.405.peg.635 and (g.405.peg.1293 or g.405.peg.1437) and g.405.peg.1292 and (g.405.peg.1293 or g.405.peg.1437) | -
manganese transport via ABC system | ATP [cytosol] + H2O [cytosol] + Mn2+ [extracellular space] -> ADP [cytosol] + H+ [cytosol] + Mn2+ [cytosol] + phosphate [cytosol] | several | 3.6.3.35 | g.405.peg.1238 and unknown gene and g.405.peg.1118 and g.405.peg.1106 | -
Nicotinic acid transport by proton symport reversible | H+ [cytosol] + Nicotinate [cytosol] <-> H+ [extracellular space] + Nicotinate [extracellular space] | several | - | - | -
Sodium Proton Antiporter (H:Na Is 1:1) | H+ [extracellular space] + Sodium [cytosol] <-> H+ [cytosol] + Sodium [extracellular space] | several | - | (g.405.peg.1361 or g.405.peg.507) or (unknown gene and (g.405.peg.507 or g.405.peg.1361)) | -
Transport of Ammonium ion | Ammonium [extracellular space] <-> Ammonium [cytosol] | several | - | g.405.peg.1816 | -
NMN permease | NMN [extracellular space] -> NMN [cytosol] | several | - | g.405.peg.870 | -
nitrate transport in via nitrite antiport | Nitrite [cytosol] + Nitrate [extracellular space] -> Nitrite [extracellular space] + Nitrate [cytosol] | several | - | - | -
O2 Transport (Diffusion) | O2 [extracellular space] <-> O2 [cytosol] | several | - | unknown gene | -
Octadecanoate transport via proton symport | H+ [extracellular space] + octadecanoate (n-C18:0) [extracellular space] -> H+ [cytosol] + octadecanoate (n-C18:0) [cytosol] | several | - | unknown gene | -
Lead (Pb+2) ABC transporter | ATP [cytosol] + H2O [cytosol] + Lead [cytosol] -> ADP [cytosol] + H+ [cytosol] + Lead [extracellular space] + phosphate [cytosol] | several | - | g.405.peg.68 | -
L-phenylalanine reversible transport via proton symport | H+ [extracellular space] + L-phenylalanine [extracellular space] <-> H+ [cytosol] + L-phenylalanine [cytosol] | several | - | - | -
phosphate transport via ABC system | ATP [cytosol] + H2O [cytosol] + phosphate [extracellular space] -> ADP [cytosol] + H+ [cytosol] + 2 phosphate [cytosol] | several | 3.6.3.27 | (g.405.peg.1276 or g.405.peg.1116) and (g.405.peg.1516 or g.405.peg.1094) and (g.405.peg.1710 or g.405.peg.1226) and (g.405.peg.1421 or g.405.peg.1676 or g.405.peg.1340) | -
Pantothenate transport via ECF transporter | ATP [cytosol] + H2O [cytosol] + (R)-Pantothenate [extracellular space] -> ADP [cytosol] + H+ [cytosol] + phosphate [cytosol] + (R)-Pantothenate [cytosol] | several | - | - | -
propionate transporter, irreversible | propionate [cytosol] -> propionate [extracellular space] | several | - | - | -
L-proline transport via ABC system | ATP [cytosol] + H2O [cytosol] + L-proline [extracellular space] -> ADP [cytosol] + H+ [cytosol] + phosphate [cytosol] + L-proline [cytosol] | several | - | g.405.peg.1433 or g.405.peg.1657 | -
L-Proline Reversible Transport via Proton Symport | H+ [extracellular space] + L-proline [extracellular space] <-> H+ [cytosol] + L-proline [cytosol] | several | - | - | -
Pyridoxamine transport via ECF transporter | ATP [cytosol] + H2O [cytosol] + Pyridoxamine [extracellular space] -> ADP [cytosol] + H+ [cytosol] + phosphate [cytosol] + Pyridoxamine [cytosol] | several | - | - | -
Pyridoxine transport via ECF transporter | ATP [cytosol] + H2O [cytosol] + Pyridoxine [extracellular space] -> ADP [cytosol] + H+ [cytosol] + phosphate [cytosol] + Pyridoxine [cytosol] | several | - | - | -
Pyridoxal transport via ECF transporter | ATP [cytosol] + H2O [cytosol] + Pyridoxal [extracellular space] -> ADP [cytosol] + H+ [cytosol] + phosphate [cytosol] + Pyridoxal [cytosol] | several | - | - | -
Ubiquinone-8 uptake via ABC transporter | ATP [cytosol] + H2O [cytosol] + Ubiquinone-8 [extracellular space] -> ADP [cytosol] + H+ [cytosol] + phosphate [cytosol] + Ubiquinone-8 [cytosol] | several | - | - | -
riboflavin transport in via proton symport reversible | H+ [extracellular space] + Riboflavin [extracellular space] <-> H+ [cytosol] + Riboflavin [cytosol] | several | - | g.405.peg.1637 | -
salicin transport via PEP:Pyr PTS | Phosphoenolpyruvate [cytosol] + Salicin [extracellular space] -> pyruvate [cytosol] + Salicin 6-phosphate [cytosol] | several | - | unknown gene and g.405.peg.1363 and g.405.peg.635 and g.405.peg.1363 and g.405.peg.1363 | -
D sorbitol transport via PEPPyr PTS | Phosphoenolpyruvate [cytosol] + D-glucitol [extracellular space] -> pyruvate [cytosol] + D-Sorbitol 6-phosphate [cytosol] | several | - | g.405.peg.35 and g.405.peg.345 and g.405.peg.635 and unknown gene and g.405.peg.160 | -
L-serine reversible transport via proton symport | H+ [extracellular space] + L-serine [extracellular space] <-> H+ [cytosol] + L-serine [cytosol] | several | - | - | -
Siroheme transport via ABC system | ATP [cytosol] + H2O [cytosol] + Siroheme [extracellular space] -> ADP [cytosol] + H+ [cytosol] + phosphate [cytosol] + Siroheme [cytosol] | several | - | - | -
sulfate transport in via proton symport | H+ [extracellular space] + sulfate [extracellular space] <-> H+ [cytosol] + sulfate [cytosol] | several | - | unknown gene | -
spermidine transport via ABC system | ATP [cytosol] + H2O [cytosol] + Spermidine [extracellular space] -> ADP [cytosol] + H+ [cytosol] + phosphate [cytosol] + Spermidine [cytosol] | several | 3.6.3.31 | g.405.peg.1497 and g.405.peg.1578 and g.405.peg.1674 and unknown genes and g.405.peg.1484 and unknown gene | -
Dopamine transport out via proton symport | H+ [cytosol] + serotonin(1+) [cytosol] -> H+ [extracellular space] + serotonin(1+) [extracellular space] | several | - | - | -
succinate transport via proton symport | H+ [extracellular space] + Succinate [extracellular space] <-> H+ [cytosol] + Succinate [cytosol] | several | - | - | -
sucrose transport via PEP:Pyr PTS | Phosphoenolpyruvate [cytosol] + Sucrose [extracellular space] -> pyruvate [cytosol] + Sucrose 6-phosphate [cytosol] | several | - | g.405.peg.77 and g.405.peg.77 and unknown gene and g.405.peg.635 | -
Thymidine Transport in via Proton Symport Reversible | H+ [extracellular space] + Thymidine [extracellular space] <-> H+ [cytosol] + Thymidine [cytosol] | several | - | - | -
Thiamine Transport in via Proton Antiport | H+ [cytosol] + Thiamin [extracellular space] <-> H+ [extracellular space] + Thiamin [cytosol] | several | - | unknown gene | -
L-threonine reversible transport via proton symport | H+ [extracellular space] + L-threonine [extracellular space] <-> H+ [cytosol] + L-threonine [cytosol] | several | - | - | -
Trimethylamine transport via proton symport, reversible | H+ [extracellular space] + trimethylamine [extracellular space] <-> H+ [cytosol] + trimethylamine [cytosol] | several | - | - | -
trehalose transport via PEP:Pyr PTS | Phosphoenolpyruvate [cytosol] + Trehalose [extracellular space] -> pyruvate [cytosol] + alpha,alpha-Trehalose 6-phosphate [cytosol] | several | 2.7.1.69 | g.405.peg.667 and unknown gene and g.405.peg.667 and g.405.peg.635 | -
L-tryptophan reversible transport via proton symport | H+ [extracellular space] + L-tryptophan [extracellular space] <-> H+ [cytosol] + L-tryptophan [cytosol] | several | - | unknown gene | -
Tryptamine transport out via proton symport | H+ [cytosol] + tryptaminium [cytosol] -> H+ [extracellular space] + tryptaminium [extracellular space] | several | - | - | -
Tyramine transport in via proton symport reversible | H+ [extracellular space] + tyraminium [extracellular space] <-> H+ [cytosol] + tyraminium [cytosol] | several | - | - | -
L-tyrosine reversible transport via proton symport | H+ [extracellular space] + L-tyrosine [extracellular space] <-> H+ [cytosol] + L-tyrosine [cytosol] | several | - | - | -
uracil transport in via proton symport | H+ [extracellular space] + uracil [extracellular space] -> H+ [cytosol] + uracil [cytosol] | several | - | g.405.peg.1125 | -
Uridine Transport in via Proton Symport Reversible | H+ [extracellular space] + Uridine [extracellular space] <-> H+ [cytosol] + Uridine [cytosol] | several | - | - | -
L-valine transport via ABC system | ATP [cytosol] + H2O [cytosol] + L-valine [extracellular space] -> ADP [cytosol] + H+ [cytosol] + phosphate [cytosol] + L-valine [cytosol] | several | - | g.405.peg.1200 or g.405.peg.1523 or g.405.peg.1763 or g.405.peg.1428 or g.405.peg.1403 | -
L-valine reversible transport via proton symport | H+ [extracellular space] + L-valine [extracellular space] <-> H+ [cytosol] + L-valine [cytosol] | several | - | g.405.peg.1439 or g.405.peg.1056 | -
xanthine transport in via proton symport | H+ [extracellular space] + Xanthine [extracellular space] -> H+ [cytosol] + Xanthine [cytosol] | several | - | g.405.peg.1002 | -
zinc transport via ABC system | ATP [cytosol] + H2O [cytosol] + Zinc [extracellular space] -> ADP [cytosol] + H+ [cytosol] + phosphate [cytosol] + Zinc [cytosol] | several | 3.6.3.5 | (g.405.peg.3 or g.405.peg.975) and unknown gene and g.405.peg.863 | -
Major Facilitator(MFS) TCDB:2.A.1.14.6 | Chloride [extracellular space] <-> Chloride [cytosol] | several | - | g.405.peg.289 or g.405.peg.1167 | -
Copper transport via ABC system | ATP [cytosol] + Cu2+ [extracellular space] + H2O [cytosol] -> ADP [cytosol] + Cu2+ [cytosol] + H+ [cytosol] + phosphate [cytosol] | several | 3.6.3.4 | g.405.peg.698 or g.405.peg.423 or g.405.peg.68 | -
Copper export via ATPase | ATP [cytosol] + Cu2+ [cytosol] + H2O [cytosol] -> ADP [cytosol] + Cu2+ [extracellular space] + H+ [cytosol] + phosphate [cytosol] | several | 3.6.3, 3.6.3.4 | g.405.peg.68 or g.405.peg.698 or g.405.peg.423 | -
potassium transport via uniport reversible (facilitated diffusion) | potassium [extracellular space] <-> potassium [cytosol] | several | - | g.405.peg.1721 | -
potassium proton antiporter irreversible | H+ [extracellular space] + potassium [cytosol] -> H+ [cytosol] + potassium [extracellular space] | several | - | g.405.peg.1790 or g.405.peg.1176 | -
magnesium transport via ABC system | ATP [cytosol] + H2O [cytosol] + magnesium [extracellular space] -> ADP [cytosol] + H+ [cytosol] + magnesium [cytosol] + phosphate [cytosol] | several | 3.6.3.2 | unknown gene | -
magnesium transport in/out via permease (no H+) | magnesium [cytosol] <-> magnesium [extracellular space] | several | - | g.405.peg.558 or g.405.peg.370 or g.405.peg.115 | -
Putrescine-ABC transport | ATP [cytosol] + H2O [cytosol] + Putrescine [extracellular space] -> ADP [cytosol] + H+ [cytosol] + phosphate [cytosol] + Putrescine [cytosol] | several | 3.6.3.31 | unknown genes and g.405.peg.1674 and g.405.peg.1484 and g.405.peg.1578 and g.405.peg.1497 and unknown gene | -
putrescine excretion (cytosol to extracellular) | Putrescine [cytosol] -> Putrescine [extracellular space] | several | - | - | -
D-ribose transport out via ABC system | ATP [cytosol] + H2O [cytosol] + D-ribose [cytosol] -> ADP [cytosol] + H+ [cytosol] + phosphate [cytosol] + D-ribose [extracellular space] | several | - | g.405.peg.844 and g.405.peg.232 and g.405.peg.995 and g.405.peg.411 | -
D-ribose transport via ABC system | ATP [cytosol] + H2O [cytosol] + D-ribose [extracellular space] -> ADP [cytosol] + H+ [cytosol] + phosphate [cytosol] + D-ribose [cytosol] | several | 3.6.3.17 | g.405.peg.995 and g.405.peg.411 and g.405.peg.844 and g.405.peg.232 | -

Genes: g.405.peg.635, g.405.peg.786, g.405.peg.495, g.405.peg.880, g.405.peg.728, g.405.peg.1698, g.405.peg.1363, g.405.peg.1054, g.405.peg.707, g.405.peg.588, g.405.peg.718, g.405.peg.691, g.405.peg.41, g.405.peg.68, g.405.peg.349, g.405.peg.1323, g.405.peg.37, g.405.peg.196, g.405.peg.1250, g.405.peg.1774, g.405.peg.76, g.405.peg.370, g.405.peg.558, g.405.peg.115, g.405.peg.400, g.405.peg.1647, g.405.peg.698, g.405.peg.423, g.405.peg.164, g.405.peg.232, g.405.peg.844, g.405.peg.995, g.405.peg.411, g.405.peg.1480, g.405.peg.230, g.405.peg.218, g.405.peg.1433, g.405.peg.1657, g.405.peg.431, g.405.peg.1364, g.405.peg.1200, g.405.peg.1523, g.405.peg.1763, g.405.peg.1428, g.405.peg.1403, g.405.peg.1439, g.405.peg.1056, g.405.peg.1721, g.405.peg.1790, g.405.peg.1176, g.405.peg.155, g.405.peg.298, g.405.peg.1202, g.405.peg.1730, g.405.peg.81, g.405.peg.306, g.405.peg.587, g.405.peg.268, g.405.peg.134, g.405.peg.693, g.405.peg.126, g.405.peg.536, g.405.peg.1122, g.405.peg.1416, g.405.peg.1027, g.405.peg.1293, g.405.peg.1437, g.405.peg.1292, g.405.peg.1238, g.405.peg.1118, g.405.peg.1106, g.405.peg.1361, g.405.peg.507, g.405.peg.1816, g.405.peg.870, g.405.peg.1276, g.405.peg.1116, g.405.peg.1516, g.405.peg.1094, g.405.peg.1710, g.405.peg.1226, g.405.peg.1421, g.405.peg.1676, g.405.peg.1340, g.405.peg.1674, g.405.peg.1484, g.405.peg.1578, g.405.peg.1497, g.405.peg.1637, g.405.peg.35, g.405.peg.345, g.405.peg.160, g.405.peg.77, g.405.peg.667, g.405.peg.1125, g.405.peg.1002, g.405.peg.3, g.405.peg.975, g.405.peg.863, g.405.peg.120, g.405.peg.289, g.405.peg.1167